# Lysosome - Paenibacillus sp. Cedars
KEGG pathway pacu04142
Organism: Paenibacillus sp. Cedars (Prokaryotes > Bacteria > Bacilli > Paenibacillus)
Projected from a reference pathway through KEGG orthologs, so not all of it need apply to this organism.
Only part of this genome's gene assignments is listed here.
Class: Cellular Processes > Transport and catabolism

Lysosomes are membrane-delimited organelles in animal cells serving as the cell's main digestive compartment to which all sorts of macromolecules are delivered for degradation. They contain more than 40 hydrolases in an acidic environment (pH of about 5). After synthesis in the ER, lysosomal enzymes are decorated with mannose-6-phosphate residues, which are recognized by mannose-6-phosphate receptors in the trans-Golgi network. They are packaged into clathrin-coated vesicles and are transported to late endosomes. Substances for digestion are acquired by the lysosomes via a series of processes including endocytosis, phagocytosis, and autophagy.

Genes:
- B9D94_27420: glycosyl hydrolase [K01201; EC 3.2.1.45]
